m9-EX_glcr_e:10.0-EX_leu__L_e:10.0Context_Model (extrevaro/e-merlin): Valine, leucine, and isoleucine metabolism
Organism: Escherichia coli str. K-12 substr. MG1655
10 reactions and 10 genes.
The model file names no subsystems; reactions are grouped by the subsystem or pathway that their identifiers have in BiGG, VMH, KEGG or MetaCyc, so a group may be only a fragment of its pathway.

- H+ + 2 Pyruvate → (S)-2-Acetolactate + CO2 in the cytosol. Acetolactate synthase (EC 2.2.1.6), encoded by (ilvI [b0077] and ilvH [b0078]) or (ilvN [b3670] and ilvB [b3671]).
- (R)-2,3-Dihydroxy-3-methylbutanoate + NADP+ ⇌ (S)-2-Acetolactate + H+ + NADPH in the cytosol. Ketol-acid reductoisomerase (2,3-dihydroxy-3-methylbutanoate) (EC 1.1.1.383, 1.1.1.86), encoded by ilvC [b3774].
- (R)-2,3-Dihydroxy-3-methylbutanoate → 3-Methyl-2-oxobutanoate + H2O in the cytosol. Dihydroxy-acid dehydratase (2,3-dihydroxy-3-methylbutanoate) (EC 4.2.1.9), encoded by ilvD [b3771].
- 2-Oxoglutarate + L-Valine ⇌ 3-Methyl-2-oxobutanoate + L-Glutamate in the cytosol. Valine transaminase (EC 2.6.1.42, 2.6.1.6), encoded by ilvE [b3770].
- 2-Oxoglutarate + L-Isoleucine ⇌ (S)-3-Methyl-2-oxopentanoate + L-Glutamate in the cytosol. Isoleucine transaminase (EC 2.6.1.42), encoded by ilvE [b3770].
- 4-Methyl-2-oxopentanoate + L-Glutamate → 2-Oxoglutarate + L-Leucine in the cytosol. Leucine transaminase (irreversible) (EC 2.6.1.42, 2.6.1.6, 2.6.1.67), encoded by ilvE [b3770] or tyrB [b4054].
- L-Threonine → 2-Oxobutanoate + Ammonium in the cytosol. L-threonine deaminase (EC 4.3.1.19), encoded by tdcB [b3117] or ilvA [b3772].
- 2-Oxobutanoate + H+ + Pyruvate → (S)-2-Aceto-2-hydroxybutanoate + CO2 in the cytosol. 2-aceto-2-hydroxybutanoate synthase (EC 2.2.1.6), encoded by (ilvI [b0077] and ilvH [b0078]) or (ilvN [b3670] and ilvB [b3671]).
- (S)-2-Aceto-2-hydroxybutanoate + H+ + NADPH ⇌ (R)-2,3-Dihydroxy-3-methylpentanoate + NADP+ in the cytosol. Ketol-acid reductoisomerase (2-Acetolactate) (EC 1.1.1.86), encoded by ilvC [b3774].
- (R)-2,3-Dihydroxy-3-methylpentanoate → (S)-3-Methyl-2-oxopentanoate + H2O in the cytosol. Dihydroxy-acid dehydratase (2,3-dihydroxy-3-methylpentanoate) (EC 4.2.1.9), encoded by ilvD [b3771].